# Metabolic pathways - Metabacillus elymi (part 9 of 9)
KEGG pathway meku01100
Organism: Metabacillus elymi (Prokaryotes > Bacteria > Bacilli > Metabacillus)
The steps and any description are KEGG's general ones. This genome's genes are matched to them by orthology.

Further reactions
Cob(I)alamin <=> Cobamide coenzyme. ATP + Cob(I)alamin <=> Triphosphate + Cobamide coenzyme (R01492, EC 2.5.1.17). Catalysed by cob(I)alamin adenosyltransferase: HUW50_26525; cob(I)alamin adenosyltransferase: HUW50_24305.
Deoxycytidine <=> dCMP. dCMP + H2O <=> Deoxycytidine + Orthophosphate (R01664, EC 3.1.3.5). Catalysed by 5'-nucleotidase: HUW50_25305; 2',3'-cyclic-nucleotide 2'-phosphodiesterase / 3'-nucleotidase / 5'-nucleotidase: HUW50_18640.
Deoxycytidine <=> dCMP. ATP + Deoxycytidine <=> ADP + dCMP (R01666, EC 2.7.1.74). Catalysed by deoxyadenosine/deoxycytidine kinase: HUW50_09295.
Butanoylphosphate <=> Butanoic acid. ATP + Butanoic acid <=> ADP + Butanoylphosphate (R01688, EC 2.7.2.7). Catalysed by butyrate kinase: HUW50_00175.
Butanoic acid <=> Butanoyl-CoA. Butanoyl-CoA + Acetate <=> Butanoic acid + Acetyl-CoA (R01179, EC 2.8.3.8). Catalysed by acetate CoA/acetoacetate CoA-transferase alpha subunit: HUW50_16855; acetate CoA/acetoacetate CoA-transferase beta subunit: HUW50_16860.
(R)-S-Lactoylglutathione <=> (R)-Lactate. (R)-S-Lactoylglutathione + H2O <=> Glutathione + (R)-Lactate (R01736, EC 3.1.2.6). Catalysed by hydroxyacylglutathione hydrolase: HUW50_00845, HUW50_24575.
2-Keto-D-gluconic acid <=> D-Gluconic acid. D-Gluconic acid + NADP+ <=> 2-Keto-D-gluconic acid + NADPH + H+ (R01739, EC 1.1.1.215). Catalysed by glyoxylate/hydroxypyruvate/2-ketogluconate reductase: HUW50_16080.
O-Acetyl-L-homoserine <=> L-Homoserine. Acetyl-CoA + L-Homoserine <=> CoA + O-Acetyl-L-homoserine (R01776, EC 2.3.1.31). Catalysed by homoserine O-succinyltransferase/O-acetyltransferase: metA.
O-Acetyl-L-homoserine <=> L-Homocysteine. O-Acetyl-L-homoserine + Thiosulfate + Thioredoxin + H+ <=> L-Homocysteine + Sulfite + Thioredoxin disulfide + Acetate (R02026). Catalysed by cystathionine gamma-synthase: HUW50_14080; O-acetylhomoserine (thiol)-lyase: HUW50_04855.
Imidazole-4-acetaldehyde <=> Imidazole-4-acetate. Imidazole-4-acetaldehyde + NAD+ + H2O <=> Imidazole-4-acetate + NADH + H+ (R04065, EC 1.2.1.3). Catalysed by aldehyde dehydrogenase (NAD+): HUW50_05340.
N-Methylhistamine <=> Methylimidazole acetaldehyde. N-Methylhistamine + H2O + Oxygen <=> Methylimidazole acetaldehyde + Ammonia + Hydrogen peroxide (R04674, EC 1.4.3.4). Catalysed by monoamine oxidase: HUW50_14765.
D-Mannitol 1-phosphate <=> D-Fructose 6-phosphate. D-Mannitol 1-phosphate + NAD+ <=> D-Fructose 6-phosphate + NADH + H+ (R00758, EC 1.1.1.17). Catalysed by mannitol-1-phosphate 5-dehydrogenase: HUW50_06265.
(S)-Lactaldehyde <=> Methylglyoxal. (S)-Lactaldehyde + NADP+ <=> Methylglyoxal + NADPH + H+ (R02260, EC 1.1.1.283). Catalysed by methylglyoxal/glyoxal reductase: HUW50_11460, HUW50_21490, HUW50_24730.
Nicotinamide-beta-riboside <=> Nicotinamide. Nicotinamide-beta-riboside + Orthophosphate <=> Nicotinamide + alpha-D-Ribose 1-phosphate (R02294, EC 2.4.2.1). Catalysed by purine-nucleoside phosphorylase: HUW50_05800, HUW50_26695; purine-nucleoside phosphorylase: deoD.
Nicotinamide-beta-riboside <=> Nicotinamide D-ribonucleotide. Nicotinamide D-ribonucleotide + H2O <=> Nicotinamide-beta-riboside + Orthophosphate (R02323, EC 3.1.3.5). Catalysed by 5'-nucleotidase: HUW50_25305; 2',3'-cyclic-nucleotide 2'-phosphodiesterase / 3'-nucleotidase / 5'-nucleotidase: HUW50_18640.
Nicotinamide D-ribonucleotide <=> NAD+. ATP + Nicotinamide D-ribonucleotide <=> Diphosphate + NAD+ (R00137, EC 2.7.7.18). Catalysed by nicotinate-nucleotide adenylyltransferase: HUW50_01310, nadD.
L-Rhamnose <=> L-Rhamnulose (R02437, EC 5.3.1.14). Catalysed by L-rhamnose isomerase: rhaA (HUW50_04085).
L-Rhamnulose <=> L-Rhamnulose 1-phosphate. ATP + L-Rhamnulose <=> ADP + L-Rhamnulose 1-phosphate (R03014, EC 2.7.1.5). Catalysed by rhamnulokinase: rhaB.
Deoxycytidine <=> Deoxyuridine. Deoxycytidine + H2O <=> Deoxyuridine + Ammonia (R02485, EC 3.5.4.5). Catalysed by cytidine deaminase: HUW50_01135.
Deoxyuridine <=> dUMP. ATP + Deoxyuridine <=> ADP + dUMP (R02099, EC 2.7.1.21). Catalysed by thymidine kinase: HUW50_08040.
Deoxyuridine <=> dUMP. dUMP + H2O <=> Deoxyuridine + Orthophosphate (R02102, EC 3.1.3.5). Catalysed by 5'-nucleotidase: HUW50_25305; 2',3'-cyclic-nucleotide 2'-phosphodiesterase / 3'-nucleotidase / 5'-nucleotidase: HUW50_18640.
Deoxyuridine <=> Uracil. Deoxyuridine + Orthophosphate <=> Uracil + 2-Deoxy-D-ribose 1-phosphate (R02484, EC 2.4.2.2, 2.4.2.1). Catalysed by pyrimidine-nucleoside phosphorylase: HUW50_26690; purine-nucleoside phosphorylase: HUW50_05800, HUW50_26695; purine-nucleoside phosphorylase: deoD.
(R)-S-Lactoylglutathione <=> Methylglyoxal. (R)-S-Lactoylglutathione <=> Glutathione + Methylglyoxal (R02530, EC 4.4.1.5). Catalysed by lactoylglutathione lyase: HUW50_21330, HUW50_25665.
Mannitol <=> D-Mannitol 1-phosphate. Protein N(pi)-phospho-L-histidine + Mannitol <=> Protein histidine + D-Mannitol 1-phosphate (R02704, EC 2.7.1.197). Catalysed by mannitol PTS system EIIA component: HUW50_06270; mannitol PTS system EIICBA or EIICB component: HUW50_04055, HUW50_06280.
beta-D-Fructose 6-phosphate <=> alpha-D-Glucose 6-phosphate. alpha-D-Glucose 6-phosphate <=> beta-D-Fructose 6-phosphate (R02740, EC 5.3.1.9). Catalysed by glucose-6-phosphate isomerase: HUW50_04340.
2-Deoxy-D-ribose 1-phosphate <=> 2-Deoxy-D-ribose 5-phosphate (R02749, EC 5.4.2.7). Catalysed by phosphopentomutase: deoB.
2-Deoxy-D-ribose 5-phosphate <=> D-Glyceraldehyde 3-phosphate. 2-Deoxy-D-ribose 5-phosphate <=> D-Glyceraldehyde 3-phosphate + Acetaldehyde (R01066, EC 4.1.2.4). Catalysed by deoxyribose-phosphate aldolase: deoC (HUW50_01195).
2-Deoxy-D-ribose 5-phosphate <=> Deoxyribose. 2-Deoxy-D-ribose 5-phosphate + ADP <=> Deoxyribose + ATP (R02750, EC 2.7.1.15). Catalysed by ribokinase: rbsK.
3-Oxoacyl-[acyl-carrier protein] <=> (3R)-3-Hydroxyacyl-[acyl-carrier protein]. (3R)-3-Hydroxyacyl-[acyl-carrier protein] + NADP+ <=> 3-Oxoacyl-[acyl-carrier protein] + NADPH + H+ (R02767, EC 1.1.1.100). Catalysed by 3-oxoacyl-[acyl-carrier protein] reductase: HUW50_02280, HUW50_15145, HUW50_16195, HUW50_16745, HUW50_18340, fabG, HUW50_20130.
(3R)-3-Hydroxyacyl-[acyl-carrier protein] <=> trans-2,3-Dehydroacyl-[acyl-carrier protein]. (3R)-3-Hydroxyacyl-[acyl-carrier protein] <=> trans-2,3-Dehydroacyl-[acyl-carrier protein] + H2O (R10208, EC 4.2.1.59). Catalysed by 3-hydroxyacyl-[acyl-carrier-protein] dehydratase: HUW50_00030, fabZ.
UDP-N-acetylmuramoyl-L-alanine <=> UDP-N-acetylmuramoyl-L-alanyl-D-glutamate. ATP + UDP-N-acetylmuramoyl-L-alanine + D-Glutamate <=> ADP + Orthophosphate + UDP-N-acetylmuramoyl-L-alanyl-D-glutamate (R02783, EC 6.3.2.9). Catalysed by UDP-N-acetylmuramoylalanine--D-glutamate ligase: HUW50_19275.
UDP-N-acetylmuramoyl-L-alanyl-gamma-D-glutamyl-L-lysine <=> UDPMurNAc(oyl-L-Ala-D-gamma-Glu-L-Lys-D-Ala-D-Ala). ATP + UDP-N-acetylmuramoyl-L-alanyl-gamma-D-glutamyl-L-lysine + D-Alanyl-D-alanine <=> ADP + Orthophosphate + UDPMurNAc(oyl-L-Ala-D-gamma-Glu-L-Lys-D-Ala-D-Ala) (R04573, EC 6.3.2.10). Catalysed by UDP-N-acetylmuramoyl-tripeptide--D-alanyl-D-alanine ligase: HUW50_10510, HUW50_16400, HUW50_20570.
UDPMurNAc(oyl-L-Ala-D-gamma-Glu-L-Lys-D-Ala-D-Ala) <=> MurAc(oyl-L-Ala-D-gamma-Glu-L-Lys-D-Ala-D-Ala)-diphospho-undecaprenol. UDPMurNAc(oyl-L-Ala-D-gamma-Glu-L-Lys-D-Ala-D-Ala) + di-trans,poly-cis-Undecaprenyl phosphate <=> UMP + MurAc(oyl-L-Ala-D-gamma-Glu-L-Lys-D-Ala-D-Ala)-diphospho-undecaprenol (R05629, EC 2.7.8.13). Catalysed by phospho-N-acetylmuramoyl-pentapeptide-transferase: HUW50_19270.
MurAc(oyl-L-Ala-D-gamma-Glu-L-Lys-D-Ala-D-Ala)-diphospho-undecaprenol <=> Undecaprenyl-diphospho-N-acetylmuramoyl-(N-acetylglucosamine)-L-alanyl-gamma-D-glutamyl-L-lysyl-D-alanyl-D-alanine. MurAc(oyl-L-Ala-D-gamma-Glu-L-Lys-D-Ala-D-Ala)-diphospho-undecaprenol + UDP-N-acetyl-alpha-D-glucosamine <=> Undecaprenyl-diphospho-N-acetylmuramoyl-(N-acetylglucosamine)-L-alanyl-gamma-D-glutamyl-L-lysyl-D-alanyl-D-alanine + UDP (R05662, EC 2.4.1.227). Catalysed by UDP-N-acetylglucosamine--N-acetylmuramyl-(pentapeptide) pyrophosphoryl-undecaprenol N-acetylglucosamine transferase: murG.
XTP <=> Xanthosine 5'-phosphate. XTP + H2O <=> Xanthosine 5'-phosphate + Diphosphate (R02720, EC 3.6.1.66). Catalysed by XTP/dITP diphosphohydrolase: HUW50_01895.
5-Hydroxyindoleacetaldehyde <=> Serotonin. Serotonin + H2O + Oxygen <=> 5-Hydroxyindoleacetaldehyde + Ammonia + Hydrogen peroxide (R02908, EC 1.4.3.4). Catalysed by monoamine oxidase: HUW50_14765.
Pantetheine <=> Pantetheine 4'-phosphate. ATP + Pantetheine <=> ADP + Pantetheine 4'-phosphate (R02971, EC 2.7.1.33). Catalysed by type III pantothenate kinase: HUW50_09605.
3-Mercaptolactate <=> Mercaptopyruvate. 3-Mercaptolactate + NAD+ <=> Mercaptopyruvate + NADH + H+ (R03104, EC 1.1.1.27). Catalysed by L-lactate dehydrogenase: HUW50_00910.
UDP-N-acetylmuramoyl-L-alanine <=> UDP-N-acetylmuramate. ATP + UDP-N-acetylmuramate + L-Alanine <=> ADP + Orthophosphate + UDP-N-acetylmuramoyl-L-alanine (R03193, EC 6.3.2.8). Catalysed by UDP-N-acetylmuramate--alanine ligase: HUW50_02495.
O-Acetyl-L-homoserine <=> L-Cystathionine. O-Acetyl-L-homoserine + L-Cysteine <=> L-Cystathionine + Acetate (R03217, EC 2.5.1.48). Catalysed by cystathionine gamma-synthase: HUW50_14080.
4-Trimethylammoniobutanal <=> 4-Trimethylammoniobutanoate. 4-Trimethylammoniobutanal + NAD+ + H2O <=> 4-Trimethylammoniobutanoate + NADH + H+ (R03283, EC 1.2.1.3). Catalysed by aldehyde dehydrogenase (NAD+): HUW50_05340.
3-Hydroxyphenylacetate <=> 3,4-Dihydroxyphenylacetate. 3-Hydroxyphenylacetate + Oxygen + NADH + H+ <=> 3,4-Dihydroxyphenylacetate + NAD+ + H2O (R03299, EC 1.14.14.9). Catalysed by 4-hydroxyphenylacetate 3-monooxygenase: hpaB.
2',3'-Cyclic AMP <=> 3'-AMP. 2',3'-Cyclic AMP + H2O <=> 3'-AMP (R03537, EC 3.1.4.16). Catalysed by 2',3'-cyclic-nucleotide 2'-phosphodiesterase / 3'-nucleotidase: HUW50_18130; 2',3'-cyclic-nucleotide 2'-phosphodiesterase / 3'-nucleotidase / 5'-nucleotidase: HUW50_18640; 2',3'-cyclic-nucleotide 2'-phosphodiesterase: HUW50_20170.
3'-AMP <=> Adenosine. 3'-AMP + H2O <=> Adenosine + Orthophosphate (R01562, EC 3.1.3.6). Catalysed by 2',3'-cyclic-nucleotide 2'-phosphodiesterase / 3'-nucleotidase: HUW50_18130; 2',3'-cyclic-nucleotide 2'-phosphodiesterase / 3'-nucleotidase / 5'-nucleotidase: HUW50_18640.
2',3'-Cyclic UMP <=> 3'-UMP. 2',3'-Cyclic UMP + H2O <=> 3'-UMP (R03538, EC 3.1.4.16). Catalysed by 2',3'-cyclic-nucleotide 2'-phosphodiesterase / 3'-nucleotidase: HUW50_18130; 2',3'-cyclic-nucleotide 2'-phosphodiesterase / 3'-nucleotidase / 5'-nucleotidase: HUW50_18640; 2',3'-cyclic-nucleotide 2'-phosphodiesterase: HUW50_20170.
3'-UMP <=> Uridine. 3'-UMP + H2O <=> Uridine + Orthophosphate (R01877, EC 3.1.3.6). Catalysed by 2',3'-cyclic-nucleotide 2'-phosphodiesterase / 3'-nucleotidase: HUW50_18130; 2',3'-cyclic-nucleotide 2'-phosphodiesterase / 3'-nucleotidase / 5'-nucleotidase: HUW50_18640.
Carbamate <=> Carbamoyl phosphate. ATP + Carbamate <=> ADP + Carbamoyl phosphate (R01395, EC 6.3.5.5). Catalysed by carbamoyl-phosphate synthase large subunit: HUW50_13520, carB; carbamoyl-phosphate synthase small subunit: HUW50_13515, carA.
D-Allose 6-phosphate <=> D-Allulose 6-phosphate (R09030, EC 5.3.1.6). Catalysed by ribose 5-phosphate isomerase B: rpiB.
L-Selenocysteine <=> L-Alanine + Hydrogen selenide. L-Selenocysteine + Reduced acceptor <=> Hydrogen selenide + L-Alanine + Acceptor (R03599, EC 4.4.1.16). Catalysed by cysteine desulfurase / selenocysteine lyase: HUW50_04815.
Selenophosphoric acid <=> L-Selenocysteinyl-tRNA(Sec). L-Seryl-tRNA(Sec) + Selenophosphoric acid <=> L-Selenocysteinyl-tRNA(Sec) + Orthophosphate (R08219, EC 2.9.1.1). Catalysed by L-seryl-tRNA(Ser) seleniumtransferase: HUW50_06005.
Glutaminyl-tRNA <=> L-Glutamine. ATP + L-Glutamine + tRNA(Gln) <=> AMP + Diphosphate + Glutaminyl-tRNA (R03652, EC 6.1.1.18). Catalysed by glutaminyl-tRNA synthetase: HUW50_11490.
Aminoacetone <=> Methylglyoxal. Aminoacetone + H2O + Oxygen <=> Methylglyoxal + Ammonia + Hydrogen peroxide (R02529, EC 1.4.3.4). Catalysed by monoamine oxidase: HUW50_14765.
Phylloquinone <=> Phylloquinol. Phylloquinone + NADH + H+ <=> Phylloquinol + NAD+ (R03816, EC 1.6.5.2). Catalysed by NAD(P)H dehydrogenase (quinone): HUW50_12340; NAD(P)H dehydrogenase (quinone): wrbA; NAD(P)H dehydrogenase (quinone): HUW50_21160.
Glutaminyl-tRNA <=> L-Glutamyl-tRNA(Gln). Glutaminyl-tRNA + L-Glutamate + Orthophosphate + ADP <=> L-Glutamyl-tRNA(Gln) + L-Glutamine + ATP + H2O (R03905, EC 6.3.5.7). Catalysed by aspartyl-tRNA(Asn)/glutamyl-tRNA(Gln) amidotransferase subunit A: gatA (HUW50_11085); aspartyl-tRNA(Asn)/glutamyl-tRNA(Gln) amidotransferase subunit B: gatB (HUW50_11090); aspartyl-tRNA(Asn)/glutamyl-tRNA(Gln) amidotransferase subunit C: gatC (HUW50_11080).
L-Glutamyl-tRNA(Gln) <=> L-Glutamate. ATP + L-Glutamate + tRNA(Gln) <=> AMP + Diphosphate + L-Glutamyl-tRNA(Gln) (R03651, EC 6.1.1.24). Catalysed by nondiscriminating glutamyl-tRNA synthetase: HUW50_09795.
2',3'-Cyclic CMP <=> 3'-CMP. 2',3'-Cyclic CMP + H2O <=> 3'-CMP (R03929, EC 3.1.4.16). Catalysed by 2',3'-cyclic-nucleotide 2'-phosphodiesterase / 3'-nucleotidase: HUW50_18130; 2',3'-cyclic-nucleotide 2'-phosphodiesterase / 3'-nucleotidase / 5'-nucleotidase: HUW50_18640; 2',3'-cyclic-nucleotide 2'-phosphodiesterase: HUW50_20170.
3'-CMP <=> Cytidine. 3'-CMP + H2O <=> Cytidine + Orthophosphate (R02370, EC 3.1.3.6). Catalysed by 2',3'-cyclic-nucleotide 2'-phosphodiesterase / 3'-nucleotidase: HUW50_18130; 2',3'-cyclic-nucleotide 2'-phosphodiesterase / 3'-nucleotidase / 5'-nucleotidase: HUW50_18640.
2-Aminoethylphosphonate <=> Phosphonoacetaldehyde. 2-Aminoethylphosphonate + Pyruvate <=> Phosphonoacetaldehyde + L-Alanine (R04152, EC 2.6.1.37). Catalysed by 2-aminoethylphosphonate-pyruvate transaminase: HUW50_16415.
alpha-D-Galactosyl-(1->4)-beta-D-galactosyl-(1->4)-beta-D-glucosyl-(1<->1)-ceramide <=> Lactosylceramide. alpha-D-Galactosyl-(1->4)-beta-D-galactosyl-(1->4)-beta-D-glucosyl-(1<->1)-ceramide + H2O <=> D-Galactose + Lactosylceramide (R03618, EC 3.2.1.22). Catalysed by alpha-galactosidase: HUW50_07020, HUW50_17300; alpha-galactosidase: HUW50_00215, HUW50_14730, HUW50_15310.
2-Methylbut-2-enoyl-CoA <=> (S)-2-Methylbutanoyl-CoA. (S)-2-Methylbutanoyl-CoA + Acceptor <=> 2-Methylbut-2-enoyl-CoA + Reduced acceptor (R03172, EC 1.3.8.1). Catalysed by butyryl-CoA dehydrogenase: HUW50_08095.
5-Hydroxyindoleacetaldehyde <=> 5-Hydroxyindoleacetate. 5-Hydroxyindoleacetaldehyde + NAD+ + H2O <=> 5-Hydroxyindoleacetate + H+ + NADH (R04903, EC 1.2.1.3). Catalysed by aldehyde dehydrogenase (NAD+): HUW50_05340.
5-Hydroxykynurenamine <=> 4,6-Dihydroxyquinoline. 5-Hydroxykynurenamine + H2O + Oxygen <=> 4,6-Dihydroxyquinoline + Ammonia + Hydrogen peroxide + H2O (R04908, EC 1.4.3.4). Catalysed by monoamine oxidase: HUW50_14765.
L-Selenocysteine <=> L-Selenocystathionine. O-Phosphorylhomoserine + L-Selenocysteine <=> L-Selenocystathionine + Orthophosphate (R04944, EC 2.5.1.48). Catalysed by cystathionine gamma-synthase: HUW50_14080.
L-Selenocystathionine <=> Selenohomocysteine. L-Selenocystathionine + H2O <=> Selenohomocysteine + Ammonia + Pyruvate (R04941, EC 4.4.1.13). Catalysed by cysteine-S-conjugate beta-lyase: metC; cysteine-S-conjugate beta-lyase: HUW50_04390.
Selenohomocysteine <=> L-Selenomethionine. Selenohomocysteine + 5-Methyltetrahydropteroyltri-L-glutamate <=> L-Selenomethionine + Tetrahydropteroyltri-L-glutamate (R09365, EC 2.1.1.13, 2.1.1.14). Catalysed by 5-methyltetrahydrofolate--homocysteine methyltransferase: metH; 5-methyltetrahydropteroyltriglutamate--homocysteine methyltransferase: metE; methionine synthase / methylenetetrahydrofolate reductase (NADH): HUW50_13430.
L-Selenomethionine <=> Methaneselenol. L-Selenomethionine + H2O <=> Methaneselenol + Ammonia + 2-Oxobutanoate (R04770, EC 4.4.1.11). Catalysed by methionine-gamma-lyase: megL.
L-Selenomethionine <=> Selenomethionyl-tRNA(Met). ATP + L-Selenomethionine + tRNA(Met) <=> AMP + Diphosphate + Selenomethionyl-tRNA(Met) (R04773, EC 6.1.1.10). Catalysed by methionyl-tRNA synthetase: metG (HUW50_09435).
L-Selenocysteine <=> L-Selenocystathionine. O-Succinyl-L-homoserine + L-Selenocysteine <=> L-Selenocystathionine + Succinate (R04946, EC 2.5.1.48). Catalysed by cystathionine gamma-synthase: HUW50_14080.
2',3'-Cyclic GMP <=> Guanosine 3'-phosphate. 2',3'-Cyclic GMP + H2O <=> Guanosine 3'-phosphate (R05135, EC 3.1.4.16). Catalysed by 2',3'-cyclic-nucleotide 2'-phosphodiesterase / 3'-nucleotidase: HUW50_18130; 2',3'-cyclic-nucleotide 2'-phosphodiesterase / 3'-nucleotidase / 5'-nucleotidase: HUW50_18640; 2',3'-cyclic-nucleotide 2'-phosphodiesterase: HUW50_20170.
Guanosine 3'-phosphate <=> Guanosine. Guanosine 3'-phosphate + H2O <=> Guanosine + Orthophosphate (R02148, EC 3.1.3.6). Catalysed by 2',3'-cyclic-nucleotide 2'-phosphodiesterase / 3'-nucleotidase: HUW50_18130; 2',3'-cyclic-nucleotide 2'-phosphodiesterase / 3'-nucleotidase / 5'-nucleotidase: HUW50_18640.
trans-3-Chloroacrylic acid <=> trans-3-Chloroallyl aldehyde. trans-3-Chloroallyl aldehyde + H2O <=> trans-3-Chloroacrylic acid + 2 H+ (R05237, EC 1.2.1.3). Catalysed by aldehyde dehydrogenase (NAD+): HUW50_05340.
trans-3-Chloroallyl aldehyde <=> trans-3-Chloro-2-propene-1-ol. trans-3-Chloro-2-propene-1-ol + NAD+ <=> trans-3-Chloroallyl aldehyde + NADH + H+ (R05233, EC 1.1.1.1). Catalysed by S-(hydroxymethyl)glutathione dehydrogenase / alcohol dehydrogenase: HUW50_14235, HUW50_20205.
cis-3-Chloroacrylic acid <=> cis-3-Chloroallyl aldehyde. cis-3-Chloroallyl aldehyde + H2O <=> cis-3-Chloroacrylic acid + 2 H+ (R05238, EC 1.2.1.3). Catalysed by aldehyde dehydrogenase (NAD+): HUW50_05340.
cis-3-Chloroallyl aldehyde <=> cis-3-Chloro-2-propene-1-ol. cis-3-Chloro-2-propene-1-ol + NAD+ <=> cis-3-Chloroallyl aldehyde + NADH + H+ (R05234, EC 1.1.1.1). Catalysed by S-(hydroxymethyl)glutathione dehydrogenase / alcohol dehydrogenase: HUW50_14235, HUW50_20205.
Chloroacetic acid <=> Chloroacetaldehyde. Chloroacetaldehyde + NAD+ + H2O <=> Chloroacetic acid + NADH + H+ (R05286, EC 1.2.1.3). Catalysed by aldehyde dehydrogenase (NAD+): HUW50_05340.
4-Chlorocatechol <=> 5-Chloro-2-hydroxymuconic semialdehyde. 4-Chlorocatechol + Oxygen <=> 5-Chloro-2-hydroxymuconic semialdehyde (R05406, EC 1.13.11.2). Catalysed by catechol 2,3-dioxygenase: HUW50_20955.
(R)-Lipoate <=> Lipoyl-AMP. ATP + (R)-Lipoate <=> Diphosphate + Lipoyl-AMP (R07770, EC 6.3.1.20). Catalysed by lipoate---protein ligase: HUW50_13100.
1D-chiro-Inositol <=> 1-Keto-D-chiro-inositol. 1D-chiro-Inositol + NAD+ <=> 1-Keto-D-chiro-inositol + NADH + H+ (R09951, EC 1.1.1.369). Catalysed by myo-inositol 2-dehydrogenase / D-chiro-inositol 1-dehydrogenase: HUW50_03535, HUW50_10365, HUW50_15685, HUW50_15885.
1-Keto-D-chiro-inositol <=> 2,4,6/3,5-Pentahydroxycyclohexanone (R09952, EC 5.3.99.11). Catalysed by 2-keto-myo-inositol isomerase: iolI (HUW50_10370), HUW50_23070.
scyllo-Inositol <=> 2,4,6/3,5-Pentahydroxycyclohexanone. scyllo-Inositol + NADP+ <=> 2,4,6/3,5-Pentahydroxycyclohexanone + NADPH + H+ (R09954, EC 1.1.1.-). Catalysed by scyllo-inositol 2-dehydrogenase (NADP+): HUW50_12620.
Linamarin <=> Acetone cyanohydrin. Linamarin + H2O <=> Acetone cyanohydrin + beta-D-Glucose (R10040, EC 3.2.1.21). Catalysed by beta-glucosidase: HUW50_08275, HUW50_15080; beta-glucosidase: HUW50_15655.
Maltose 6'-phosphate <=> Maltose. Maltose 6'-phosphate + H2O <=> Maltose + Orthophosphate (R10486, EC 3.1.3.90). Catalysed by maltose 6'-phosphate phosphatase: HUW50_20670.
(S)-2-Aminobutanoate <=> 2-Oxobutanoate. (S)-2-Aminobutanoate + 2-Oxoglutarate <=> 2-Oxobutanoate + L-Glutamate (R10991, EC 2.6.1.42). Catalysed by branched-chain amino acid aminotransferase: HUW50_25030.
(R)-Lipoate <=> Enzyme N6-(lipoyl)lysine. ATP + (R)-Lipoate + [Lipoyl-carrier protein]-L-lysine <=> Protein N6-(lipoyl)lysine + AMP + Diphosphate (R11143, EC 6.3.1.20). Catalysed by lipoate---protein ligase: HUW50_13100.
Dextran <=> Isomaltose (R11309, EC 3.2.1.11). Catalysed by dextranase: HUW50_15825.
Isomaltose <=> D-Glucose. Isomaltose + H2O <=> alpha-D-Glucose + D-Glucose (R01718, EC 3.2.1.10). Catalysed by oligo-1,6-glucosidase: HUW50_17945, HUW50_17950.
Acyl-[acyl-carrier protein] <=> Acyl phosphate. Acyl-[acyl-carrier protein] + Orthophosphate <=> Acyl phosphate + Acyl-carrier protein (R12240, EC 2.3.1.274). Catalysed by phosphate acyltransferase: plsX (HUW50_19620).
(R)-Lipoate <=> Lipoylprotein. ATP + (R)-Lipoate + Glycine cleavage system H <=> Lipoylprotein + AMP + Diphosphate (R12433, EC 6.3.1.20). Catalysed by lipoate---protein ligase: HUW50_13100.
Dihydrolipoate <=> Dihydrolipoyl-AMP. ATP + Dihydrolipoate <=> Dihydrolipoyl-AMP + Diphosphate (R12434). Catalysed by lipoate---protein ligase: HUW50_13100.
Daidzin <=> Daidzein. Daidzin + H2O <=> Daidzein + beta-D-Glucose (R13051, EC 3.2.1.21). Catalysed by beta-glucosidase: HUW50_08275, HUW50_15080; beta-glucosidase: HUW50_15655.
Acyl-[acyl-carrier protein] + Malonyl-[acyl-carrier protein] <=> 3-Oxoacyl-[acyl-carrier protein] + CO2 + Acyl-carrier protein (R02768, EC 2.3.1.179). Catalysed by 3-oxoacyl-[acyl-carrier-protein] synthase II: fabF.

Other genes on the map
atpB (HUW50_07930): F0F1 ATP synthase subunit A [K02108]
atpF (HUW50_07920): F0F1 ATP synthase subunit B [K02109]
atpE (HUW50_07925): F0F1 ATP synthase subunit C [K02110]
atpA (HUW50_07910): F0F1 ATP synthase subunit alpha [K02111; EC 7.1.2.2, 7.2.2.1]
atpD (HUW50_07900): F0F1 ATP synthase subunit beta [K02112; EC 7.1.2.2, 7.2.2.1]
HUW50_07915: F0F1 ATP synthase subunit delta [K02113]
HUW50_07895: F0F1 ATP synthase subunit epsilon [K02114]
HUW50_07905: F0F1 ATP synthase subunit gamma [K02115]
HUW50_04245: b(o/a)3-type cytochrome-c oxidase subunit 1 [K02274; EC 7.1.1.9]
ctaD (HUW50_19075): cytochrome c oxidase subunit I [K02274; EC 7.1.1.9]
HUW50_04240: cupredoxin domain-containing protein [K02275; EC 7.1.1.9]
coxB (HUW50_19070): cytochrome c oxidase subunit II [K02275; EC 7.1.1.9]
HUW50_19080: cytochrome (ubi)quinol oxidase subunit III [K02276; EC 7.1.1.9]
ctaF (HUW50_19085): cytochrome c oxidase subunit IVB [K02277; EC 7.1.1.9]
fucU (HUW50_14605): L-fucose mutarotase [K02431; EC 5.1.3.29]
fucU (HUW50_16210): L-fucose mutarotase [K02431; EC 5.1.3.29]
nagB (HUW50_13130): glucosamine-6-phosphate deaminase [K02564; EC 3.5.99.6]
HUW50_02420: penicillin-binding protein [K03693]
HUW50_04645: NAD(P)/FAD-dependent oxidoreductase [K03885; EC 1.6.5.9]
HUW50_26215: ubiquinol-cytochrome c reductase iron-sulfur subunit [K03886; EC 7.1.1.8]
HUW50_26210: cytochrome b6 [K03887; EC 7.1.1.8]
HUW50_26205: c-type cytochrome [K03888; EC 7.1.1.8]
HUW50_26100: PBP1A family penicillin-binding protein [K05366; EC 2.4.99.28, 3.4.16.4]
HUW50_04985: D-alanyl-D-alanine carboxypeptidase [K07258; EC 3.4.16.4]
HUW50_09270: D-alanyl-D-alanine carboxypeptidase [K07258; EC 3.4.16.4]
HUW50_26570: D-alanyl-D-alanine carboxypeptidase [K07258; EC 3.4.16.4]
HUW50_26685: D-alanyl-D-alanine carboxypeptidase [K07258; EC 3.4.16.4]
dacB (HUW50_24725): D-alanyl-D-alanine carboxypeptidase/D-alanyl-D-alanine-endopeptidase [K07259; EC 3.4.16.4, 3.4.21.-]
HUW50_25095: M15 family metallopeptidase [K07260; EC 3.4.17.14]
HUW50_25580: M15 family metallopeptidase [K07260; EC 3.4.17.14]
HUW50_19260: stage V sporulation protein D [K08384]
HUW50_19255: PASTA domain-containing protein [K08724]
crtI (HUW50_18265): phytoene desaturase [K10210; EC 1.14.99.44]
HUW50_13055: PBP1A family penicillin-binding protein [K12555; EC 2.4.99.28, 3.4.16.4]
HUW50_24185: PBP1A family penicillin-binding protein [K12555; EC 2.4.99.28, 3.4.16.4]
HUW50_07755: alpha-glucosidase [K15922; EC 3.2.1.199]
HUW50_04415: penicillin-binding protein [K18770; EC 2.4.99.28, 3.4.16.4]
HUW50_08175: PBP1A family penicillin-binding protein [K21464; EC 2.4.99.28, 3.4.16.4]
HUW50_18350: penicillin-binding protein 2 [K21466]
HUW50_07745: hypothetical protein [K28652; EC 5.3.1.31]
HUW50_13305: fumarylacetoacetate hydrolase family protein [K29029; EC 5.3.2.2]

Modules complete in this genome
Lysine biosynthesis, DAP aminotransferase pathway, aspartate => lysine (M00527)
Valine/isoleucine biosynthesis, pyruvate => valine / 2-oxobutanoate => isoleucine (M00019)
Serine biosynthesis, glycerate-3P => serine (M00020)
Cysteine biosynthesis, serine => cysteine (M00021)
Shikimate pathway, phosphoenolpyruvate + erythrose-4P => chorismate (M00022)
Riboflavin biosynthesis, plants and bacteria, GTP => riboflavin/FMN/FAD (M00125)
Tetrahydrofolate biosynthesis, GTP => THF (M00126)
C10-C20 isoprenoid biosynthesis, bacteria (M00364)
Histidine biosynthesis, PRPP => histidine (M00026)
Ornithine biosynthesis, glutamate => ornithine (M00028)
Pyrimidine degradation, uracil => beta-alanine, thymine => 3-aminoisobutanoate (M00046)
De novo purine biosynthesis, PRPP + glutamine => IMP (M00048)
Adenine ribonucleotide biosynthesis, IMP => ADP,ATP (M00049)
Guanine ribonucleotide biosynthesis, IMP => GDP,GTP (M00050)
Pyrimidine ribonucleotide biosynthesis, UMP => UDP/UTP,CDP/CTP (M00052)
Deoxyribonucleotide biosynthesis, ADP/GDP/CDP/UDP => dATP/dGTP/dCTP/dUTP (M00053)
Methionine salvage pathway (M00034)
beta-Oxidation, acyl-CoA synthesis (M00086)
Polyamine biosynthesis, arginine => agmatine => putrescine => spermidine (M00133)
CMP-KDO biosynthesis, ribulose-5P => CMP-KDO (M00063)
C1-unit interconversion, prokaryotes (M00140)
Formaldehyde assimilation, ribulose monophosphate pathway (M00345)
Histidine degradation, histidine => N-formiminoglutamate => glutamate (M00045)
Citrate cycle, first carbon oxidation, oxaloacetate => 2-oxoglutarate (M00010)
Citrate cycle, second carbon oxidation, 2-oxoglutarate => oxaloacetate (M00011)
Glyoxylate cycle (M00012)
Glycolysis, core module involving three-carbon compounds (M00002)
Gluconeogenesis, oxaloacetate => fructose-6P (M00003)
PRPP biosynthesis, ribose-5P => PRPP (M00005)
Pentose phosphate pathway, oxidative phase, glucose-6P => ribulose-5P (M00006)
Glycolysis (Embden-Meyerhof pathway), glucose => pyruvate (M00001)
NAD biosynthesis, aspartate => quinolinate => NAD (M00115)
Menaquinone biosynthesis, chorismate (+ polyprenyl-PP) => menaquinol (M00116)
Pantothenate biosynthesis, valine/L-aspartate => pantothenate (M00119)
Lysine biosynthesis, acetyl-DAP pathway, aspartate => lysine (M00525)
Citrate cycle (TCA cycle, Krebs cycle) (M00009)
Proline biosynthesis, glutamate => proline (M00015)
Methionine biosynthesis, aspartate => homoserine => methionine (M00017)
Threonine biosynthesis, aspartate => homoserine => threonine (M00018)
Coenzyme A biosynthesis, pantothenate => CoA (M00120)
Cobalamin biosynthesis, cobyrinate a,c-diamide => cobalamin (M00122)
C5 isoprenoid biosynthesis, non-mevalonate pathway (M00096)
Assimilatory sulfate reduction, sulfate => H2S (M00176)
Cytochrome bc1 complex respiratory unit (M00151)
Cytochrome c oxidase, prokaryotes (M00155)
UDP-Glc biosynthesis, Glc => UDP-Glc (M00549)
Glycine cleavage system (M00621)
Galactose degradation, Leloir pathway, galactose => alpha-D-glucose-1P (M00632)
Cytochrome aa3-600 menaquinol oxidase (M00416)
Assimilatory nitrate reduction, nitrate => ammonia (M00531)
UDP-Gal biosynthesis, Gal => UDP-Gal (M00554)
Isoleucine biosynthesis, threonine => 2-oxobutanoate => isoleucine (M00570)
Galacturonate degradation, bacteria, galacturonate => pyruvate + glyceraldehyde-3P (M00631)
F-type ATPase, prokaryotes and chloroplasts (M00157)
Phosphate acetyltransferase-acetate kinase pathway, acetyl-CoA => acetate (M00579)
Pentose phosphate pathway, archaea, fructose-6P => ribose-5P (M00580)
Leucine biosynthesis, 2-oxoisovalerate => 2-oxoisocaproate (M00432)
Fatty acid biosynthesis, initiation (M00082)
Fatty acid biosynthesis, elongation (M00083)
CAM (Crassulacean acid metabolism), dark (M00168)
Pyruvate oxidation, pyruvate => acetyl-CoA (M00307)
Arginine biosynthesis, ornithine => arginine (M00844)
Siroheme biosynthesis, glutamyl-tRNA => siroheme (M00846)
Glycogen biosynthesis, glucose-1P => glycogen/starch (M00854)
Lipoic acid biosynthesis, animals and bacteria, octanoyl-ACP => dihydrolipoyl-H => dihydrolipoyl-E2 (M00883)
Molybdenum cofactor biosynthesis, GTP => molybdenum cofactor (M00880)
Staphylopine biosynthesis, L-histidine => staphylopine (M00949)
Proline degradation, proline => glutamate (M00970)
Proline metabolism (M00972)
Heme biosynthesis, bacteria, glutamyl-tRNA => coproporphyrin III => heme (M00926)
UDP-GlcNAc biosynthesis, prokaryotes, Fru-6P => UDP-GlcNAc (M00909)
Adenine ribonucleotide degradation, AMP => Urate (M00958)
Pyridoxal phosphate biosynthesis, R5P + glyceraldehyde-3P + glutamine => pyridoxal-P (M00916)
Thiamine salvage pathway, HMP/HET => TMP (M00899)
Thiamine biosynthesis, prokaryotes, AIR (+ DXP/glycine) => TMP/TPP (M00895)
UDP-MurNAc biosynthesis, Fru-6P => UDP-MurNAc (M00995)
GDP-L-Fuc biosynthesis, GDP-Man => GDP-L-Fuc (M01016)
PreQ1 biosynthesis, GTP => 7-Aminomethyl-7-deazaguanine (M00988)
UDP-ManNAcA biosynthesis, UDP-GlcNAc => UDP-ManNAcA (M01014)

Related pathways
Glycolysis / Gluconeogenesis; Citrate cycle (TCA cycle); Pentose phosphate pathway; Pentose and glucuronate interconversions; Fructose and mannose metabolism; Galactose metabolism; Ascorbate and aldarate metabolism; Fatty acid biosynthesis; Fatty acid degradation; Mycolic acid biosynthesis; Steroid biosynthesis; Ubiquinone and other terpenoid-quinone biosynthesis; Oxidative phosphorylation; Arginine biosynthesis; Purine metabolism; Pyrimidine metabolism; Alanine, aspartate and glutamate metabolism; Glycine, serine and threonine metabolism; Monobactam biosynthesis; Cysteine and methionine metabolism; Valine, leucine and isoleucine degradation; Valine, leucine and isoleucine biosynthesis; Lysine biosynthesis; Lysine degradation; Arginine and proline metabolism; Carbapenem biosynthesis; Histidine metabolism; Tyrosine metabolism; Phenylalanine metabolism; Benzoate degradation; Tryptophan metabolism; Phenylalanine, tyrosine and tryptophan biosynthesis; Novobiocin biosynthesis; Phenazine biosynthesis; beta-Alanine metabolism; Taurine and hypotaurine metabolism; Phosphonate and phosphinate metabolism; Selenocompound metabolism; Cyanoamino acid metabolism; D-Amino acid metabolism; Glutathione metabolism; Starch and sucrose metabolism; Other glycan degradation; Amino sugar and nucleotide sugar metabolism; Streptomycin biosynthesis; Polyketide sugar unit biosynthesis; Lipopolysaccharide biosynthesis; O-Antigen nucleotide sugar biosynthesis; O-Antigen repeat unit biosynthesis; Exopolysaccharide biosynthesis; Peptidoglycan biosynthesis; Teichoic acid biosynthesis; Glycerolipid metabolism; Inositol phosphate metabolism; Glycerophospholipid metabolism; alpha-Linolenic acid metabolism; Sphingolipid metabolism; Pyruvate metabolism; Dioxin degradation; Xylene degradation; Chloroalkane and chloroalkene degradation; Naphthalene degradation; Aminobenzoate degradation; Glyoxylate and dicarboxylate metabolism; Nitrotoluene degradation; Propanoate metabolism; Styrene degradation; Butanoate metabolism; C5-Branched dibasic acid metabolism; One carbon pool by folate; Methane metabolism; Carbon fixation by Calvin cycle; Other carbon fixation pathways; Thiamine metabolism; Riboflavin metabolism; Vitamin B6 metabolism; Nicotinate and nicotinamide metabolism; Pantothenate and CoA biosynthesis; Biotin metabolism; Lipoic acid metabolism; Folate biosynthesis; Atrazine degradation; Porphyrin metabolism; Terpenoid backbone biosynthesis; Carotenoid biosynthesis; Pinene, camphor and geraniol degradation; Sesquiterpenoid and triterpenoid biosynthesis; Nitrogen metabolism; Sulfur metabolism; Degradation of flavonoids; Biosynthesis of various antibiotics; Biosynthesis of various plant secondary metabolites
